Valine, leucine, and isoleucine metabolism in an organism or community that the file does not name
Subsystem of D2R18 (sirno/niche_expansion_data), a genome-scale metabolic model of an organism or community that the file does not name. It holds 19 reactions and 18 genes.
The model file names no subsystems; reactions are grouped by the subsystem or pathway that their identifiers have in BiGG, VMH, KEGG or MetaCyc, so a group may be only a fragment of its pathway.

- H2O + (S)-3-Hydroxyisobutyryl-CoA -> CoA + H+ + 3-Hydroxy-2-methylpropanoate in the cytosol. 3-hydroxyisobutyryl-CoA hydrolase (EC 3.1.2.4), encoded by SEED_fig_6666666_289147_peg_1317.
- NAD+ + 3-Hydroxy-2-methylpropanoate -> H+ + NADH + (S)-Methylmalonate semialdehyde in the cytosol. 3-hydroxyisobutyrate dehydrogenase (EC 1.1.1.35), encoded by SEED_fig_6666666_289147_peg_2018.
- H+ + 2 Pyruvate -> (S)-2-Acetolactate + CO2 in the cytosol. Acetolactate synthase (EC 2.2.1.6), encoded by SEED_fig_6666666_289147_peg_2459 or SEED_fig_6666666_289147_peg_2959 or (SEED_fig_6666666_289147_peg_2459 and SEED_fig_6666666_289147_peg_2460).
- (R)-2,3-Dihydroxy-3-methylbutanoate + NADP+ <-> (S)-2-Acetolactate + H+ + NADPH in the cytosol. Ketol-acid reductoisomerase (2,3-dihydroxy-3-methylbutanoate) (EC 1.1.1.86), encoded by SEED_fig_6666666_289147_peg_1978.
- O2 + 2 Isobutyryl-CoA -> 2 H2O + 2 2-Methylprop-2-enoyl-CoA in the cytosol. Acyl CoA dehydrogenase  isobutyryl CoA (EC 1.3.99.2), encoded by SEED_fig_6666666_289147_peg_1604.
- (R)-2,3-Dihydroxy-3-methylbutanoate -> 3-Methyl-2-oxobutanoate + H2O in the cytosol. Dihydroxy-acid dehydratase (2,3-dihydroxy-3-methylbutanoate) (EC 4.2.1.9), encoded by SEED_fig_6666666_289147_peg_2795 or SEED_fig_6666666_289147_peg_3657.
- 3-Methyl-2-oxobutanoate + Acetyl-CoA + H2O -> 3-Carboxy-3-hydroxy-4-methylpentanoate + CoA + H+ in the cytosol. 2-isopropylmalate synthase (EC 2.3.3.13), encoded by SEED_fig_6666666_289147_peg_3238 or SEED_fig_6666666_289147_peg_504.
- 2-Isopropylmaleate + H2O <-> 3-Carboxy-3-hydroxy-4-methylpentanoate in the cytosol. 2-isopropylmalate hydratase (EC 4.2.1.33), encoded by SEED_fig_6666666_289147_peg_3124 or (SEED_fig_6666666_289147_peg_3123 and SEED_fig_6666666_289147_peg_3124).
- 2-Oxoglutarate + L-Valine <-> 3-Methyl-2-oxobutanoate + L-Glutamate in the cytosol. Valine transaminase (EC 2.6.1.6), encoded by SEED_fig_6666666_289147_peg_1042 or SEED_fig_6666666_289147_peg_798.
- 2-Oxoglutarate + L-Isoleucine <-> (S)-3-Methyl-2-oxopentanoate + L-Glutamate in the cytosol. Isoleucine transaminase (EC 2.6.1.42), encoded by SEED_fig_6666666_289147_peg_1042.
- 2-Oxoglutarate + L-Leucine <-> 4-Methyl-2-oxopentanoate + L-Glutamate in the cytosol. Leucine transaminase (EC 2.6.1.67), encoded by SEED_fig_6666666_289147_peg_798.
- 4-Methyl-2-oxopentanoate + L-Glutamate -> 2-Oxoglutarate + L-Leucine in the cytosol. Leucine transaminase (irreversible) (EC 2.6.1.67), encoded by SEED_fig_6666666_289147_peg_1042 or SEED_fig_6666666_289147_peg_3533.
- 3-Carboxy-2-hydroxy-4-methylpentanoate + NAD+ -> 3-Carboxy-4-methyl-2-oxopentanoate + H+ + NADH in the cytosol. 3-isopropylmalate dehydrogenase (EC 1.1.1.85), encoded by SEED_fig_6666666_289147_peg_3119.
- 3-Carboxy-4-methyl-2-oxopentanoate + H+ -> 4-Methyl-2-oxopentanoate + CO2 in the cytosol. 2-Oxo-4-methyl-3-carboxypentanoate decarboxylation (EC 1.1.1.85), spontaneous (no gene).
- 3-Carboxy-2-hydroxy-4-methylpentanoate <-> 2-Isopropylmaleate + H2O in the cytosol. 3-isopropylmalate dehydratase (EC 4.2.1.33), encoded by SEED_fig_6666666_289147_peg_3124 or (SEED_fig_6666666_289147_peg_3123 and SEED_fig_6666666_289147_peg_3124).
- L-Threonine -> 2-Oxobutanoate + Ammonium in the cytosol. L-threonine deaminase (EC 4.3.1.19), encoded by SEED_fig_6666666_289147_peg_2905.
- 2-Oxobutanoate + H+ + Pyruvate -> (S)-2-Aceto-2-hydroxybutanoate + CO2 in the cytosol. 2-aceto-2-hydroxybutanoate synthase (EC 2.2.1.6), encoded by SEED_fig_6666666_289147_peg_2459 or SEED_fig_6666666_289147_peg_2959 or (SEED_fig_6666666_289147_peg_2459 and SEED_fig_6666666_289147_peg_2460).
- (S)-2-Aceto-2-hydroxybutanoate + H+ + NADPH <-> (R)-2,3-Dihydroxy-3-methylpentanoate + NADP+ in the cytosol. Ketol-acid reductoisomerase (2-Acetolactate) (EC 1.1.1.86), encoded by SEED_fig_6666666_289147_peg_1978.
- (R)-2,3-Dihydroxy-3-methylpentanoate -> (S)-3-Methyl-2-oxopentanoate + H2O in the cytosol. Dihydroxy-acid dehydratase (2,3-dihydroxy-3-methylpentanoate) (EC 4.2.1.9), encoded by SEED_fig_6666666_289147_peg_2795 or SEED_fig_6666666_289147_peg_3657.

Genes: SEED_fig_6666666_289147_peg_1317, SEED_fig_6666666_289147_peg_2459, SEED_fig_6666666_289147_peg_2959, SEED_fig_6666666_289147_peg_2460, SEED_fig_6666666_289147_peg_1604, SEED_fig_6666666_289147_peg_2795, SEED_fig_6666666_289147_peg_3657, SEED_fig_6666666_289147_peg_2018, SEED_fig_6666666_289147_peg_1042, SEED_fig_6666666_289147_peg_3119, SEED_fig_6666666_289147_peg_3124, SEED_fig_6666666_289147_peg_3123, SEED_fig_6666666_289147_peg_3238, SEED_fig_6666666_289147_peg_504, SEED_fig_6666666_289147_peg_1978, SEED_fig_6666666_289147_peg_798, SEED_fig_6666666_289147_peg_3533, SEED_fig_6666666_289147_peg_2905